One subsystem of KEGG-3 (Salb-GEM), a genome-scale metabolic model of Streptomyces albus J1074: 10 reactions and 17 genes.

1. ATP:D-glucose 6-phosphotransferase, EC 2.7.1.1, 2.7.1.2
   ATP + D-Glucose ⇌ ADP + D-Glucose 6-phosphate  (system)
   Genes: WP_003947621.1 or WP_003951796.1 or WP_015506693.1 or WP_003949944.1
   Note: Included by getKEGGModelFromOrganism (using HMMs)

2. 1D-myo-inositol-3-phosphate lyase (isomerizing), EC 5.5.1.4
   D-Glucose 6-phosphate ⇌ 1D-myo-Inositol 3-phosphate  (system)
   Genes: WP_003951965.1 or WP_003949393.1
   Note: Included by getKEGGModelFromOrganism (using HMMs)

3. 1D-myo-inositol 3-phosphate phosphohydrolase, EC 3.1.3.25
   H2O + 1D-myo-Inositol 3-phosphate ⇌ Orthophosphate + myo-Inositol  (system)
   Genes: WP_015506974.1
   Note: Included by getKEGGModelFromOrganism (using HMMs)

4. myo-Inositol:NAD+ 2-oxidoreductase, EC 1.1.1.18
   NAD+ + myo-Inositol ⇌ NADH + H+ + 2,4,6/3,5-Pentahydroxycyclohexanone  (system)
   Genes: WP_003951790.1
   Note: Included by getKEGGModelFromOrganism (using HMMs)

5. L-Glutamine:2,4,6/3,5-pentahydroxycyclohexanone aminotransferase, EC 2.6.1.50
   L-Glutamine + 2,4,6/3,5-Pentahydroxycyclohexanone ⇌ 2-Oxoglutaramate + 1-Amino-1-deoxy-scyllo-inositol  (system)
   Genes: WP_003946522.1
   Note: Included by getKEGGModelFromOrganism (using HMMs)

6. alpha-D-glucose 1,6-phosphomutase, EC 5.4.2.2, 5.4.2.5
   D-Glucose 1-phosphate ⇌ D-Glucose 6-phosphate  (system)
   Genes: WP_015508239.1 or WP_003948361.1 or WP_015507215.1
   Note: Included by getKEGGModelFromOrganism (using HMMs)

7. ATP:streptomycin 6-phosphotransferase, EC 2.7.1.72
   ATP + Streptomycin ⇌ ADP + Streptomycin 6-phosphate  (system)
   Genes: WP_015507385.1 or WP_003946566.1
   Note: Included by getKEGGModelFromOrganism (using HMMs)

8. dTTP:alpha-D-glucose-1-phosphate thymidylyltransferase, EC 2.7.7.24
   D-Glucose 1-phosphate + dTTP ⇌ Diphosphate + dTDP-glucose  (system)
   Genes: WP_003951756.1
   Note: Included by getKEGGModelFromOrganism (using HMMs)

9. dTDPglucose 4,6-hydro-lyase, EC 4.2.1.46
   dTDP-glucose ⇌ H2O + dTDP-4-oxo-6-deoxy-D-glucose  (system)
   Genes: WP_003951754.1
   Note: Included by getKEGGModelFromOrganism (using HMMs)

10. dTDP-4-dehydro-6-deoxy-alpha-D-glucose 3,5-epimerase;, EC 5.1.3.13
   dTDP-4-oxo-6-deoxy-D-glucose ⇌ dTDP-4-dehydro-beta-L-rhamnose  (system)
   Genes: WP_003951777.1
   Note: Included by getKEGGModelFromOrganism (using HMMs)

Genes: WP_003947621.1, WP_003951796.1, WP_015506693.1, WP_003949944.1, WP_003951790.1, WP_015506974.1, WP_015507385.1, WP_003946566.1, WP_003951756.1, WP_003946522.1, WP_003951754.1, WP_003951777.1, WP_003951965.1, WP_003949393.1, WP_015508239.1, WP_003948361.1, WP_015507215.1

Subsystem: Streptomycin biosynthesis